# Lipopolysaccharide biosynthesis - Microbulbifer sp. A4B17
KEGG pathway mii00540
Organism: Microbulbifer sp. A4B17 (Prokaryotes > Bacteria > other Gammaproteobacteria > Microbulbifer)
The steps and any description are KEGG's general ones. This genome's genes are matched to them by orthology.
Class: Metabolism > Glycan biosynthesis and metabolism

Lipopolysaccharide (LPS) is the major component of the outer membrane of Gram-negative bacteria consisting of three domains: a hydrophobic anchor called lipid A, a non-repeating core oligosaccharide (OS) and a repetitive glycan polymer called O-antigen or O-polysaccharide (O-PS). The enzymes for the biosynthesis of lipid A are well conserved among Gram-negative bacterial species. The core OS connecting lipid A with O-antigen is divided into inner and outer parts. Five core types, K-12 and R1-R4, are identified in Escherichia coli, with the common inner part composed of Kdo (ketodeoxyoctulosonic acid) and Hep (heptose) residues and the outer part made of various sugar residues. O-antigen is the most variable part used for serotyping of pathogenic Escherichia coli, where about 170 types are known. All three domains are involved in toxicity, pathogenicity, antimicrobial resistance and other activities.

## KDO2-lipid A biosynthesis, Raetz pathway, LpxL-LpxM type (module M00060, partly present)
Step 1: UDP-N-acetyl-alpha-D-glucosamine => UDP-3-O-(3-hydroxytetradecanoyl)-N-acetylglucosamine. (3R)-3-Hydroxytetradecanoyl-[acyl-carrier protein] + UDP-N-acetyl-alpha-D-glucosamine <=> Acyl-carrier protein + UDP-3-O-(3-hydroxytetradecanoyl)-N-acetylglucosamine (R04567, EC 2.3.1.129). Catalysed by UDP-N-acetylglucosamine acyltransferase: BTJ40_15830.
Step 2: UDP-3-O-(3-hydroxytetradecanoyl)-N-acetylglucosamine => UDP-3-O-(3-hydroxytetradecanoyl)-D-glucosamine. UDP-3-O-(3-hydroxytetradecanoyl)-N-acetylglucosamine + H2O <=> UDP-3-O-(3-hydroxytetradecanoyl)-D-glucosamine + Acetate (R04587, EC 3.5.1.108). Catalysed by UDP-3-O-[3-hydroxymyristoyl] N-acetylglucosamine deacetylase: BTJ40_16880.
Step 3: UDP-3-O-(3-hydroxytetradecanoyl)-D-glucosamine => UDP-2,3-bis(3-hydroxytetradecanoyl)glucosamine. UDP-3-O-(3-hydroxytetradecanoyl)-D-glucosamine + (3R)-3-Hydroxytetradecanoyl-[acyl-carrier protein] <=> UDP-2,3-bis(3-hydroxytetradecanoyl)glucosamine + Acyl-carrier protein (R04550, EC 2.3.1.191). Catalysed by UDP-3-O-[3-hydroxymyristoyl] glucosamine N-acyltransferase: lpxD (BTJ40_15840).
Step 4: UDP-2,3-bis(3-hydroxytetradecanoyl)glucosamine => Lipid X. UDP-2,3-bis(3-hydroxytetradecanoyl)glucosamine + H2O <=> UMP + Lipid X (R04549, EC 3.6.1.54). Catalysed by UDP-2,3-diacylglucosamine hydrolase: BTJ40_14310.
Step 5: UDP-2,3-bis(3-hydroxytetradecanoyl)glucosamine + Lipid X => Lipid A disaccharide. UDP-2,3-bis(3-hydroxytetradecanoyl)glucosamine + Lipid X <=> UDP + Lipid A disaccharide (R04606, EC 2.4.1.182). Catalysed by lipid-A-disaccharide synthase: BTJ40_15825.
Step 6: Lipid A disaccharide => 2,3,2'3'-Tetrakis(3-hydroxytetradecanoyl)-D-glucosaminyl-1,6-beta-D-glucosamine 1,4'-bisphosphate. ATP + Lipid A disaccharide <=> ADP + 2,3,2'3'-Tetrakis(3-hydroxytetradecanoyl)-D-glucosaminyl-1,6-beta-D-glucosamine 1,4'-bisphosphate (R04657, EC 2.7.1.130). Catalysed by tetraacyldisaccharide 4'-kinase: BTJ40_12335.
Step 7: 2,3,2'3'-Tetrakis(3-hydroxytetradecanoyl)-D-glucosaminyl-1,6-beta-D-glucosamine 1,4'-bisphosphate => 3-Deoxy-D-manno-octulosonyl-lipid IV(A). 2,3,2'3'-Tetrakis(3-hydroxytetradecanoyl)-D-glucosaminyl-1,6-beta-D-glucosamine 1,4'-bisphosphate + CMP-3-deoxy-D-manno-octulosonate <=> 3-Deoxy-D-manno-octulosonyl-lipid IV(A) + CMP (R04658, EC 2.4.99.12). Catalysed by 3-deoxy-D-manno-octulosonic-acid transferase: BTJ40_19990.
Step 8: 3-Deoxy-D-manno-octulosonyl-lipid IV(A) => KDO2-lipid IVA. 3-Deoxy-D-manno-octulosonyl-lipid IV(A) + CMP-3-deoxy-D-manno-octulosonate <=> KDO2-lipid IVA + CMP (R05074, EC 2.4.99.13). Catalysed by 3-deoxy-D-manno-octulosonic-acid transferase: BTJ40_19990.
Step 9: KDO2-lipid IVA => Lauroyl-KDO2-lipid IV(A). Dodecanoyl-[acyl-carrier protein] + KDO2-lipid IVA <=> Lauroyl-KDO2-lipid IV(A) + Acyl-carrier protein (R05146, EC 2.3.1.241). Catalysed by Kdo2-lipid IVA lauroyltransferase/acyltransferase: BTJ40_00075, BTJ40_03940.
Step 10: Lauroyl-KDO2-lipid IV(A) => KDO2-lipid A. Reaction R05075. No gene is listed for this step.

## Further reactions
* Lipid IVB => Deacyl-lipid IVB. Lipid IVB + H2O <=> Deacyl-lipid IVB + (R)-3-Hydroxymyristic acid (R12198, EC 3.1.1.-). Catalysed by lipid A 3-O-deacylase: BTJ40_00470, BTJ40_08620, BTJ40_15055.
* 2,3,2'3'-Tetrakis(3-hydroxytetradecanoyl)-D-glucosaminyl-1,6-beta-D-glucosamine 1,4'-bisphosphate => Deacyl-lipid IVA. 2,3,2'3'-Tetrakis(3-hydroxytetradecanoyl)-D-glucosaminyl-1,6-beta-D-glucosamine 1,4'-bisphosphate + H2O <=> Deacyl-lipid IVA + (R)-3-Hydroxymyristic acid (R12199, EC 3.1.1.-). Catalysed by lipid A 3-O-deacylase: BTJ40_00470, BTJ40_08620, BTJ40_15055.
* Octadecanoyl-[acyl-carrier protein] + H. pylori KDO2-lipid IVA <=> Stearoyl-KDO2-lipid IVA + Acyl-carrier protein (R12193, EC 2.3.1.-). Catalysed by Kdo2-lipid IVA lauroyltransferase/acyltransferase: BTJ40_00075, BTJ40_03940.
* 3-Deoxy-D-manno-octulosonyl-lipid IV(A) + CMP-3-deoxy-D-manno-octulosonate <=> Di[3-deoxy-D-manno-octulosonyl]-lipid IV(A) + CMP (R06285, EC 2.4.99.13). Catalysed by 3-deoxy-D-manno-octulosonic-acid transferase: BTJ40_19990.
